Tryptophan metabolism in Lactiplantibacillus plantarum
Subsystem of Lactobacillus plantarum strain S2T10D (Tjmoutinho/Lactobacillus), a genome-scale metabolic model of Lactiplantibacillus plantarum. It holds 4 reactions and 4 genes.
The model file names no subsystems; reactions are grouped by the subsystem or pathway that their identifiers have in BiGG, VMH, KEGG or MetaCyc, so a group may be only a fragment of its pathway.

- H2O + NADP + 5-(2'-Formylethyl)-4,6-dihydroxypicolinate ⇌ NADPH + 2 H+ + 5-(2'-Carboxyethyl)-4,6-dihydroxypicolinate in the cytosol. rxn03366 (EC 1.2.1.-), encoded by 1590_._478_._peg_._1327.
- H2O + NAD + 5-(2'-Formylethyl)-4,6-dihydroxypicolinate ⇌ NADH + 2 H+ + 5-(2'-Carboxyethyl)-4,6-dihydroxypicolinate in the cytosol. rxn03365 (EC 1.2.1.-), encoded by 1590_._478_._peg_._1327.
- NAD + CoA + H+ + 2-Oxoadipate ⇌ NADH + CO2 + Glutaryl-CoA in the cytosol. 2-oxoadipate dehydrogenase complex (EC 1.2.4.2, 1.8.1.4, 2.3.1.61), encoded by 1590_._478_._peg_._3089 or 1590_._478_._peg_._3287.
- H2O + Indole-3-acetamide → NH3 + Indoleacetate in the cytosol. Indole-3-acetamide amidohydrolase (EC 3.5.1.4), encoded by 1590_._478_._peg_._178.

Genes: 1590_._478_._peg_._1327, 1590_._478_._peg_._3089, 1590_._478_._peg_._3287, 1590_._478_._peg_._178